One subsystem of AGORA 1.03 Anaerococcus prevotii DSM 20548, a genome-scale metabolic model of Anaerococcus prevotii DSM 20548: 3 reactions and 3 genes.

1. Glucosyltransferase IV, reversible
   phosphate + Sucrose ⇌ D-Fructose + D-Glucose 1-phosphate  (cytosol)
   Genes: g.2043.peg.1700

2. 3-deoxy-manno-octulosonate cytidylyltransferase, EC 2.7.7.38
   CTP + 3-Deoxy-D-manno-2-octulosonate → CMP-3-deoxy-D-manno-octulosonate + Diphosphate  (cytosol)
   Genes: g.2043.peg.1694

3. dTDP-4-dehydrorhamnose reductase, reversible
   dTDP-4-dehydro-6-deoxy-L-mannose(2-) + H+ + NADPH ⇌ dTDP-L-rhamnose + NADP+  (cytosol)
   Genes: g.2043.peg.1116 or g.2043.peg.1116

Genes: g.2043.peg.1700, g.2043.peg.1694, g.2043.peg.1116

Subsystem: Lipopolysaccharide biosynthesis